Riboflavin metabolism - Dehalococcoides mccartyi BTF08
KEGG pathway dmc00740
Organism: Dehalococcoides mccartyi BTF08 (Prokaryotes > Bacteria > Chloroflexota > Dehalococcoides)
The steps and any description are KEGG's general ones. This genome's genes are matched to them by orthology.
Class: Metabolism > Metabolism of cofactors and vitamins

## Riboflavin biosynthesis, plants and bacteria, GTP => riboflavin/FMN/FAD (module M00125, partly present)
1) GTP => 2,5-Diamino-6-(5-phospho-D-ribosylamino)pyrimidin-4(3H)-one. GTP + 4 H2O <=> Formate + 2,5-Diamino-6-(5-phospho-D-ribosylamino)pyrimidin-4(3H)-one + 2 Orthophosphate (R00425, EC 3.5.4.25). Catalysed by 3,4-dihydroxy 2-butanone 4-phosphate synthase / GTP cyclohydrolase II: ribBA (btf_1069).
2) 2,5-Diamino-6-(5-phospho-D-ribosylamino)pyrimidin-4(3H)-one => 5-Amino-6-(5'-phosphoribosylamino)uracil. 2,5-Diamino-6-(5-phospho-D-ribosylamino)pyrimidin-4(3H)-one + H2O <=> 5-Amino-6-(5'-phosphoribosylamino)uracil + Ammonia (R03459, EC 3.5.4.26). Catalysed by diaminohydroxyphosphoribosylaminopyrimidine deaminase / 5-amino-6-(5-phosphoribosylamino)uracil reductase: ribD (btf_1071).
3) 5-Amino-6-(5'-phosphoribosylamino)uracil => 5-Amino-6-(5'-phospho-D-ribitylamino)uracil. 5-Amino-6-(5'-phospho-D-ribitylamino)uracil + NADP+ <=> 5-Amino-6-(5'-phosphoribosylamino)uracil + NADPH + H+ (R03458, EC 1.1.1.193). Catalysed by diaminohydroxyphosphoribosylaminopyrimidine deaminase / 5-amino-6-(5-phosphoribosylamino)uracil reductase: ribD.
4) 5-Amino-6-(5'-phospho-D-ribitylamino)uracil => 5-Amino-6-(1-D-ribitylamino)uracil. Reaction R07280. No gene is listed for this step.
5) New starting compound: D-Ribulose 5-phosphate => L-3,4-Dihydroxybutan-2-one 4-phosphate. D-Ribulose 5-phosphate <=> L-3,4-Dihydroxybutan-2-one 4-phosphate + Formate (R07281, EC 4.1.99.12). Catalysed by 3,4-dihydroxy 2-butanone 4-phosphate synthase / GTP cyclohydrolase II: ribBA.
6) 5-Amino-6-(1-D-ribitylamino)uracil + L-3,4-Dihydroxybutan-2-one 4-phosphate => 6,7-Dimethyl-8-(D-ribityl)lumazine. 5-Amino-6-(1-D-ribitylamino)uracil + L-3,4-Dihydroxybutan-2-one 4-phosphate <=> 6,7-Dimethyl-8-(D-ribityl)lumazine + 2 H2O + Orthophosphate (R04457, EC 2.5.1.78). Catalysed by 6,7-dimethyl-8-ribityllumazine synthase: ribH (btf_1068).
7) 6,7-Dimethyl-8-(D-ribityl)lumazine => Riboflavin. 2 6,7-Dimethyl-8-(D-ribityl)lumazine <=> Riboflavin + 5-Amino-6-(1-D-ribitylamino)uracil (R00066, EC 2.5.1.9). Catalysed by riboflavin synthase: ribE (btf_1070).
8) Riboflavin => FMN. ATP + Riboflavin <=> ADP + FMN (R00549, EC 2.7.1.26). Catalysed by riboflavin kinase / FMN adenylyltransferase: ribC (btf_564).
9) FMN => FAD. ATP + FMN <=> Diphosphate + FAD (R00161, EC 2.7.7.2). Catalysed by riboflavin kinase / FMN adenylyltransferase: ribC.

## Further reactions
  Dimethylallyl diphosphate => Dimethylallyl phosphate. Dimethylallyl diphosphate + H2O <=> Dimethylallyl phosphate + Orthophosphate (R12896, EC 3.6.1.-). Catalysed by ADP-ribose diphosphatase: btf_421.
